Gut microbiome atlas model msp_0852: genome-scale metabolic model of Absiella dolichum (metagenomic species pangenome msp_0852)
An automatically built model of a metagenomic species pangenome from the Human Gut Microbiome Atlas. It has no gene rules.

The model has 1541 reactions, 1559 metabolites and 0 genes. Metabolites by compartment: cytosol 1410, boundary 148, extracellularC 1.
The model file names no subsystems; reactions are grouped by the subsystem or pathway that their identifiers have in BiGG, VMH, KEGG or MetaCyc, so a group may be only a fragment of its pathway.

Subsystems (reactions, genes):
- Reactions with no subsystem: 485, 0
- Transport: 159, 0
- Exchange and demand reactions: 138, 0
- Purine metabolism: 67, 0
- Pyrimidine metabolism: 51, 0
- Fatty acid biosynthesis: 32, 0
- Cysteine and methionine metabolism: 24, 0
- Glycolysis / Gluconeogenesis: 20, 0
- Metabolism of xenobiotics by cytochrome P450: 19, 0
- Starch and sucrose metabolism: 18, 0
- Aminoacyl-tRNA biosynthesis: 17, 0
- Arginine and proline metabolism: 16, 0
- Glycine, serine and threonine metabolism: 15, 0
- Phenylalanine, tyrosine and tryptophan biosynthesis: 15, 0
- Pentose phosphate pathway: 15, 0
- Terpenoid backbone biosynthesis: 15, 0
- Galactose metabolism: 14, 0
- Nicotinate and nicotinamide metabolism: 13, 0
- Alanine, aspartate and glutamate metabolism: 13, 0
- Lysine biosynthesis: 13, 0
- Glycerolipid metabolism: 13, 0
- Amino sugar and nucleotide sugar metabolism: 12, 0
- Porphyrin and chlorophyll metabolism: 12, 0
- Butanoate metabolism: 12, 0
- Fructose and mannose metabolism: 12, 0
- One carbon pool by folate: 12, 0
- Histidine metabolism: 11, 0
- Peptidoglycan biosynthesis: 11, 0
- Drug metabolism - other enzymes: 11, 0
- Fatty Acid Degradation: 10, 0
- Pentose and glucuronate interconversions: 10, 0
- Thiamine metabolism: 10, 0
- Glycerophospholipid metabolism: 10, 0
- Pantothenate and CoA biosynthesis: 9, 0
- Glyoxylate and dicarboxylate metabolism: 9, 0
- Primary bile acid biosynthesis: 9, 0
- Phenylalanine metabolism: 8, 0
- Propanoate metabolism: 8, 0
- Valine, leucine and isoleucine biosynthesis: 8, 0
- Vitamin B6 metabolism: 7, 0
- Streptomycin biosynthesis: 7, 0
- Citrate cycle (TCA cycle): 7, 0
- Ubiquinone and other terpenoid-quinone biosynthesis: 7, 0
- Pyruvate metabolism: 5, 0
- Phosphonate and phosphinate metabolism: 5, 0
- Steroid hormone biosynthesis: 5, 0
- Chloroalkane and chloroalkene degradation: 5, 0
- Riboflavin metabolism: 4, 0
- Glutathione metabolism: 4, 0
- Methane metabolism: 4, 0
- Folate biosynthesis: 4, 0
- Benzoate degradation: 4, 0
- Tyrosine metabolism: 4, 0
- Valine, leucine and isoleucine degradation: 4, 0
- Dioxin degradation: 4, 0
- Ascorbate and aldarate metabolism: 4, 0
- Sphingolipid metabolism: 4, 0
- Nitrogen metabolism: 3, 0
- Taurine and hypotaurine metabolism: 3, 0
- D-Glutamine and D-glutamate metabolism: 3, 0
- Tryptophan metabolism: 3, 0
- Carbon fixation in photosynthetic organisms: 3, 0
- Inositol phosphate metabolism: 3, 0
- Selenocompound metabolism: 3, 0
- alpha-Linolenic acid metabolism: 3, 0
- D-Alanine metabolism: 2, 0
- Sulfur metabolism: 2, 0
- beta-Alanine metabolism: 2, 0
- Synthesis and degradation of ketone bodies: 2, 0
- Cyanoamino acid metabolism: 2, 0
- Lysine degradation: 2, 0
- Lipopolysaccharide biosynthesis: 2, 0
- Phenylpropanoid biosynthesis: 2, 0
- Naphthalene degradation: 2, 0
- adenosylcobalamin biosynthesis II (aerobic): 2, 0
- glycine betaine biosynthesis IV (from glycine): 2, 0
- Drug metabolism - cytochrome P450: 2, 0
- Retinol metabolism: 2, 0
- (aminomethyl)phosphonate degradation: 1, 0
- glucose and glucose-1-phosphate degradation: 1, 0
- S-methyl-5-thio-alpha-D-ribose 1-phosphate degradation II: 1, 0
- L-proline biosynthesis II (from arginine): 1, 0
- glycerol degradation V: 1, 0
- Fatty acid elongation: 1, 0
- superpathway of (Kdo)2-lipid A biosynthesis: 1, 0
- succinoglycan biosynthesis: 1, 0
- 4-hydroxyphenylacetate degradation: 1, 0
- sedoheptulose bisphosphate bypass: 1, 0
- L-lysine biosynthesis I: 1, 0
- C5-Branched dibasic acid metabolism: 1, 0
- L-valine degradation I: 1, 0
- glycocholate metabolism (bacteria): 1, 0
- Aminobenzoate degradation: 1, 0
- Biotin metabolism: 1, 0
- L-asparagine degradation III (mammalian): 1, 0
- superpathway of seleno-compound metabolism: 1, 0
- D-Arginine and D-ornithine metabolism: 1, 0
- lactose degradation II: 1, 0
- Chlorocyclohexane and chlorobenzene degradation: 1, 0
- Styrene degradation: 1, 0
- acetyl-CoA fermentation to butanoate II: 1, 0
- Limonene and pinene degradation: 1, 0
- Biosynthesis of ansamycins: 1, 0
- Biosynthesis of vancomycin group antibiotics: 1, 0
- Bisphenol degradation: 1, 0
- long-chain fatty acid activation: 1, 0
- S-adenosyl-L-methionine cycle I: 1, 0
- Ether lipid metabolism: 1, 0
- Glycosphingolipid biosynthesis - ganglio series: 1, 0
- Penicillin and cephalosporin biosynthesis: 1, 0
- UREA CYCLE: 1, 0
- vancomycin resistance I: 1, 0
- Biosynthesis of unsaturated fatty acids: 1, 0
- Lipoic acid metabolism: 1, 0
- enterobacterial common antigen biosynthesis: 1, 0
- superpathway of fatty acid biosynthesis II (plant): 1, 0
- palmitate biosynthesis I (animals and fungi): 1, 0
- superpathway of branched chain amino acid biosynthesis: 1, 0
- spermine and spermidine degradation I: 1, 0
- superpathway of phospholipid biosynthesis I (bacteria): 1, 0
- Fluorobenzoate degradation: 1, 0
- ketogluconate metabolism: 1, 0
- Polyketide sugar unit biosynthesis: 1, 0
- ATP biosynthesis: 1, 0
- L-leucine degradation I: 1, 0

Biomass reaction Biomass_Bacteria: 54.613 H2O + 59.98 ATP + 0.001787 NAD + 4.5e-05 NADH + 0.000335 NADPH + 0.000112 NADP + 0.000168 CoA + 0.01128 NH3 + 0.000223 FAD + 0.000223 Pyridoxal phosphate + 0.000223 S-Adenosyl-L-methionine + 0.000279 Acetyl-CoA + 0.2557 L-Glutamate + 0.000223 Heme + 0.003008 Mn2+ + 0.5953 Glycine + 0.003008 Zn2+ + 0.4991 L-Alanine + 0.2091 GTP + 0.3334 L-Lysine + 0.2342 L-Aspartate + 0.000223 GSH + 0.00376 Sulfate + 0.2874 L-Arginine + 0.1298 CTP + 0.2557 L-Glutamine + 0.2097 L-Serine + 0.000223 TPP + 0.003008 Cu2+ + 0.1493 L-Methionine + 0.1401 UTP + 0.004512 Ca2+ + 0.05523 L-Tryptophan + 0.18 L-Phenylalanine + 0.134 L-Tyrosine + 3.1e-05 Malonyl-CoA + 9.8e-05 Succinyl-CoA + 0.08899 L-Cysteine + 0.000223 Tetrahydrofolate + 0.004512 Cl- + 0.4378 L-Leucine + 0.02481 dATP + 0.03327 Putrescine + 0.0921 L-Histidine + 0.000223 5-10-Methylenetetrahydrofolate + 0.2148 L-Proline + 0.2342 L-Asparagine + 0.003008 Co2+ + 0.4119 L-Valine + 0.2465 L-Threonine + 0.000223 10-Formyltetrahydrofolate + 0.000223 Chorismate + 0.000223 Riboflavin + 0.02561 dGTP + 0.007519 Mg + 0.006744 Spermidine + 0.2823 L-Isoleucine + 0.000223 5-Methyltetrahydrofolate + 0.02561 dCTP + 0.02481 TTP + 0.000223 Siroheme + 5.5e-05 Bactoprenyl diphosphate + 0.006767 Fe2+ + 0.006767 fe3 + 0.001345 two linked disacharide tripeptide murein units (uncrosslinked, middle of chain) + 0.000605 two disacharide linked murein units, tripeptide crosslinked tetrapeptide (A2pm->D-ala) (middle of chain) + 0.005381 two linked disacharide tetrapeptide murein units (uncrosslinked, middle of chain) + 0.005448 two disacharide linked murein units, tetrapeptide corsslinked tetrapeptide (A2pm->D-ala) (middle of chain) + 0.000673 three disacharide linked murein units (tetrapeptide crosslinked tetrapeptide (A2pm->D-ala) & tetrapeptide corsslinked tetrapeptide (A2pm->D-ala)) (middle of chain) => 59.81 ADP + 58.8062 Phosphate + 0.7498 PPi + 59.81 H+ + Biomass